phaeogem Ectocarpus sp2 MALE: glycogen biosynthesis III (from alpha-maltose 1-phosphate)
Organism: Ectocarpus
4 reactions and 16 genes.

reaction | equation | compartment | EC | gene rule | PMID
phosphoglucomutase | α-D-glucopyranose 1-phosphate ⇌ D-glucopyranose 6-phosphate | cytosol | - | (Ecto_sp2_M_contig30018_8132_1) or (Ecto_sp2_M_contig5573_12204_1) or (Ecto_sp2_M_contig15330_3528_1) or (Ecto_sp2_M_contig5113_11559_1) or (Ecto_sp2_M_contig2996_8106_1) or (Ecto_sp2_M_contig1587_3796_1) | -
RXN-761 | ADP-α-D-glucose + D-glucopyranose 6-phosphate → α,α-trehalose 6-phosphate + ADP + H+ | cytosol | - | (Ecto_sp2_M_contig138_2676_1) or (Ecto_sp2_M_contig9177_16117_1) | -
Trehalose-6-phosphate phosphohydrolase | α,α-trehalose 6-phosphate + H2O → α,α-trehalose + phosphate | cytosol | - | (Ecto_sp2_M_contig9177_16117_1) or (Ecto_sp2_M_contig138_2676_1) or (Ecto_sp2_M_contig3684_9380_1) or (Ecto_sp2_M_contig3184_8492_1) or (Ecto_sp2_M_contig336_8810_1) or (Ecto_sp2_M_contig148_3265_1) or (Ecto_sp2_M_contig2390_6659_1) or (Ecto_sp2_M_contig3755_9499_1) or (Ecto_sp2_M_contig1777_4668_1) | -
RXN-18777 | a (1→4)-α-D-glucan → a GlgE-glycogen | cytosol | - | Ecto_sp2_M_contig1549_3602_1 | -

Genes: Ecto_sp2_M_contig30018_8132_1, Ecto_sp2_M_contig5573_12204_1, Ecto_sp2_M_contig15330_3528_1, Ecto_sp2_M_contig5113_11559_1, Ecto_sp2_M_contig2996_8106_1, Ecto_sp2_M_contig1587_3796_1, Ecto_sp2_M_contig1549_3602_1, Ecto_sp2_M_contig138_2676_1, Ecto_sp2_M_contig9177_16117_1, Ecto_sp2_M_contig3684_9380_1, Ecto_sp2_M_contig3184_8492_1, Ecto_sp2_M_contig336_8810_1, Ecto_sp2_M_contig148_3265_1, Ecto_sp2_M_contig2390_6659_1, Ecto_sp2_M_contig3755_9499_1, Ecto_sp2_M_contig1777_4668_1